Inositol phosphate metabolism in Microlunatus phosphovorus NM-1
Subsystem of KBase model GCF_000270245.1, a genome-scale metabolic model of Microlunatus phosphovorus NM-1. It holds 7 reactions and 11 genes.
The model file names no subsystems; reactions are grouped by the subsystem or pathway that their identifiers have in BiGG, VMH, KEGG or MetaCyc, so a group may be only a fragment of its pathway.

1. 1D-myo-Inositol 1-phosphate phosphohydrolase, EC 3.1.3.25
   H2O + Inositol 1-phosphate -> Phosphate + L-Inositol  (cytosol)
   Genes: MLP_RS06255 and MLP_RS17830
   KEGG R01185

2. myo-Inositol-1-phosphate synthase
   Inositol 1-phosphate <-> D-glucose-6-phosphate  (cytosol)
   Genes: MLP_RS07045

3. 2-Deoxy-5-keto-D-gluconic acid 6-phosphate Dihydroxyacetone phosphate-lyase, EC 4.1.2.29
   DKHP <-> Glycerone-phosphate + 3-Oxopropanoate  (cytosol)
   Genes: MLP_RS19055
   KEGG R05378

4. 1D-myo-Inositol 4-phosphate phosphohydrolase, EC 3.1.3.25
   H2O + Inositol 4-phosphate -> Phosphate + L-Inositol  (cytosol)
   Genes: MLP_RS06255 and MLP_RS17830
   KEGG R01186

5. 2,4,6/3,5-Pentahydroxycyclohexanone hydro-lyase, EC 4.2.1.44
   2-Inosose -> H2O + DKDI  (cytosol)
   Genes: MLP_RS11395 and MLP_RS19040 and MLP_RS02750
   KEGG R02782

6. 3D-(3,5/4)-Trihydroxycyclohexane-1,2-dione acylhydrolase (decyclizing), EC 3.7.1.-, 3.7.1.22
   H2O + DKDI -> H+ + 5-Deoxy glucuronic acid  (cytosol)
   Genes: MLP_RS19045 and MLP_RS11490
   KEGG R08603

7. 5-Deoxy-glucuranate isomerase, EC 5.3.1.-
   5-Deoxy glucuronic acid <-> DKH  (cytosol)
   Genes: MLP_RS19050 and MLP_RS11495
   KEGG R08503